LPlantarum (Anna-cell/mimeco): purine deoxyribonucleosides salvage
Organism: an organism or community that the file does not name
16 reactions and 5 genes.

1. ATP:2'-deoxy-5-hydroxymethylcytidine-5'-diphosphate phosphotransferase (rxn00107_c0), EC 2.7.4.6
   ATP + 2'-Deoxy-5-hydroxymethylcytidine-5'-diphosphate ⇌ ADP + 2'-Deoxy-5-hydroxymethylcytidine-5'-triphosphate  (cytosol)
   KEGG R00139; MetaNetX MNXR106405

2. ATP:UDP phosphotransferase (rxn00117_c0), EC 2.7.4.6
   ATP + UDP ⇌ ADP + UTP  (cytosol)
   KEGG R00156; MetaNetX MNXR101935

3. ATP:GDP phosphotransferase (rxn00237_c0), EC 2.7.4.6
   ATP + GDP ⇌ ADP + GTP  (cytosol)
   KEGG R00330; MetaNetX MNXR96119

4. ATP:nucleoside-diphosphate phosphotransferase (rxn00238_c0), EC 2.7.4.6
   ATP + NDP ⇌ ADP + NTP  (cytosol)
   KEGG R00331; MetaNetX MNXR106478

5. ATP:CDP phosphotransferase (rxn00409_c0), EC 2.7.4.6
   ATP + CDP ⇌ ADP + CTP  (cytosol)
   KEGG R00570; MetaNetX MNXR101936

6. ATP:IDP phosphotransferase (rxn00515_c0), EC 2.7.4.6
   ATP + IDP ⇌ ADP + ITP  (cytosol)
   KEGG R00722; MetaNetX MNXR101941

7. ATP:dAMP phosphotransferase (rxn01127_c0), EC 2.7.4.3
   H+ + ATP + dAMP ⇌ ADP + dADP  (cytosol)
   Genes: WP_003644093.1
   KEGG R01547; MetaNetX MNXR96117

8. ATP:dADP phosphotransferase (rxn00839_c0), EC 2.7.4.6
   ATP + dADP ⇌ ADP + dATP  (cytosol)
   KEGG R01137; MetaNetX MNXR101940

9. ATP:(d)GMP phosphotransferase (rxn01509_c0), EC 2.7.4.8
   H+ + ATP + dGMP ⇌ ADP + dGDP  (cytosol)
   Genes: WP_003640361.1
   KEGG R02090; MetaNetX MNXR97320

10. ATP:dGDP phosphotransferase (rxn01353_c0), EC 2.7.4.6
   ATP + dGDP ⇌ ADP + dGTP  (cytosol)
   KEGG R01857; MetaNetX MNXR96118

11. ATP:dTMP phosphotransferase (rxn01513_c0), EC 2.7.4.12, 2.7.4.13, 2.7.4.9
   H+ + ATP + dTMP ⇌ ADP + dTDP  (cytosol)
   Genes: WP_003643941.1
   KEGG R02094; MetaNetX MNXR97804

12. ATP:dTDP phosphotransferase (rxn01512_c0), EC 2.7.4.6
   ATP + dTDP ⇌ ADP + TTP  (cytosol)
   KEGG R02093; MetaNetX MNXR101937

13. ATP:dCDP phosphotransferase (rxn01673_c0), EC 2.7.4.6
   ATP + dCDP ⇌ ADP + dCTP  (cytosol)
   KEGG R02326; MetaNetX MNXR101939

14. ATP:dUDP phosphotransferase (rxn01678_c0), EC 2.7.4.6
   ATP + dUDP ⇌ ADP + dUTP  (cytosol)
   KEGG R02331; MetaNetX MNXR101938

15. ATP:dIDP phosphotransferase (rxn02517_c0), EC 2.7.4.6
   ATP + dIDP ⇌ ADP + dITP  (cytosol)
   KEGG R03530; MetaNetX MNXR101934

16. ATP:deoxynucleoside 5'-phosphotransferase (rxn04044_c0), EC 2.7.1.74, 2.7.1.113, 2.7.1.145
   ATP + Deoxynucleoside ⇌ ADP + Deoxynucleoside 5'-phosphate  (cytosol)
   Genes: WP_003641239.1 or WP_003643169.1
   KEGG R05806; MetaNetX MNXR109850